Inositol phosphate metabolism in [Eubacterium] sp. CAG:192 (metagenomic species pangenome msp_0551)
Subsystem of Gut microbiome atlas model msp_0551, a genome-scale metabolic model of [Eubacterium] sp. CAG:192 (metagenomic species pangenome msp_0551). It holds 4 reactions.
The model file names no subsystems; reactions are grouped by the subsystem or pathway that their identifiers have in BiGG, VMH, KEGG or MetaCyc, so a group may be only a fragment of its pathway.

1. myo-Inositol 1-phosphate phosphahydrolase (rxn00881), EC 3.1.3.25
   H2O + Inositol 1-phosphate -> Phosphate + H+ + L-Inositol  (cytosol)

2. myo-Inositol 4-phosphate phosphahydrolase (rxn00882), EC 3.1.3.25
   H2O + Inositol 4-phosphate -> Phosphate + H+ + L-Inositol  (cytosol)

3. 2,4,6/3,5-Pentahydroxycyclohexanone hydro-lyase (rxn02007), EC 4.2.1.44
   2-Inosose -> H2O + DKDI  (cytosol)

4. myo-Inositol-hexakisphosphate 3-phosphohydrolase (rxn02417), EC 3.1.3.8, 3.1.3.62
   H2O + Phytate -> Phosphate + H+ + Inositol 1,2,4,5,6-pentakisphosphate  (cytosol)